One subsystem of KBase model GCF_000016545.1, a genome-scale metabolic model of Caldicellulosiruptor saccharolyticus DSM 8903: 9 reactions and 5 genes.
The model file names no subsystems; reactions are grouped by the subsystem or pathway that their identifiers have in BiGG, VMH, KEGG or MetaCyc, so a group may be only a fragment of its pathway.

1. D-ribulose 5-phosphate formate-lyase (L-3,4-dihydroxybutan-2-one 4-phosphate-forming), EC 4.1.99.12
   D-Ribulose5-phosphate → Formate + H+ + 3-4-dihydroxy-2-butanone4-phosphate  (cytosol)
   Genes: CSAC_RS03995

2. 5-amino-6-(D-ribitylamino)uracil butanedionetransferase, EC 2.5.1.78
   4--1-D-Ribitylamino-5-aminouracil + 3-4-dihydroxy-2-butanone4-phosphate ⇌ 2 H2O + Phosphate + H+ + 6-7-Dimethyl-8--1-D-ribityllumazine  (cytosol)
   Genes: CSAC_RS03990

3. 6,7-Dimethyl-8-(1-D-ribityl)lumazine:6,7-dimethyl-8-(1-D-ribityl)lumazine 2,3-butanediyltransferase, EC 2.5.1.9
   H+ + 2 6-7-Dimethyl-8--1-D-ribityllumazine → Riboflavin + 4--1-D-Ribitylamino-5-aminouracil  (cytosol)
   Genes: CSAC_RS04000

4. ATP:riboflavin 5'-phosphotransferase, EC 2.7.1.26
   ATP + Riboflavin ⇌ ADP + FMN + H+  (cytosol)
   Genes: CSAC_RS10430

5. ATP:FMN adenylyltransferase, EC 2.7.7.2
   ATP + FMN → PPi + FAD  (cytosol)
   Genes: CSAC_RS10430

6. GTP 7,8-8,9-dihydrolase (diphosphate-forming), EC 3.5.4.25
   3 H2O + GTP → PPi + Formate + 3 H+ + 2,5-Diamino-6-(5'-phosphoribosylamino)-4-pyrimidineone  (cytosol)
   Genes: CSAC_RS03995

7. 2,5-Diamino-6-hydroxy-4-(5-phosphoribosylamino)-pyrimidine 2-aminohydrolase, EC 3.5.4.26
   H2O + H+ + 2,5-Diamino-6-(5'-phosphoribosylamino)-4-pyrimidineone → NH3 + 5-Amino-6--5-phosphoribosylaminouracil  (cytosol)
   Genes: CSAC_RS04005

8. 5-amino-6-(5-phosphoribitylamino)uracil:NADP+ 1'-oxidoreductase, EC 1.1.1.193
   NADP + 5-Amino-6--5-phosphoribitylaminouracil ⇌ NADPH + H+ + 5-Amino-6--5-phosphoribosylaminouracil  (cytosol)
   Genes: CSAC_RS04005

9. pyrimidine phosphatase, EC 3.1.3.-, 3.1.3.104
   H2O + 5-Amino-6--5-phosphoribitylaminouracil → Phosphate + 4--1-D-Ribitylamino-5-aminouracil  (cytosol)

Genes: CSAC_RS03995, CSAC_RS10430, CSAC_RS03990, CSAC_RS04000, CSAC_RS04005

Subsystem: Riboflavin metabolism